One subsystem of AGORA 1.03 Clostridium scindens ATCC 35704, a genome-scale metabolic model of Clostridium scindens ATCC 35704: 22 reactions and 15 genes.

reaction | equation | compartment | EC | gene rule | PMID
alkaline phosphatase (Dihydroneopterin) | 7,8-dihydroneopterin 3-triphosphate(4-) + 3 Water -> Dihydroneopterin + 2 proton + 3 hydrogenphosphate | cytosol | 3.1.3.1 | 411468.9.peg.318 | -
dihydroneopterin aldolase | Dihydroneopterin -> 2-Amino-4-hydroxy-6-hydroxymethyl-7,8-dihydropteridine + glycolaldehyde | cytosol | - | 411468.9.peg.316 | -
dihydropteroate synthase | 2-Amino-4-hydroxy-6-hydroxymethyl-7,8-dihydropteridine + 4-Aminobenzoate -> Dihydropteroate + Water | cytosol | - | 411468.9.peg.317 | -
dihydrofolate synthase | ATP + Dihydropteroate + L-glutamate(1-) -> ADP + 7,8-Dihydrofolate + proton + hydrogenphosphate | cytosol | 6.3.2.12, 6.3.2.17 | 411468.9.peg.2423 or 411468.9.peg.320 | -
dihydrofolate reductase | 7,8-Dihydrofolate + Nicotinamide adenine dinucleotide phosphate <-> Folate + Nicotinamide adenine dinucleotide phosphate - reduced | cytosol | - | 411468.9.peg.328 or 411468.9.peg.739 | -
Dihydrofolate Reductase | 7,8-Dihydrofolate + proton + Nicotinamide adenine dinucleotide phosphate - reduced <-> Nicotinamide adenine dinucleotide phosphate + 5,6,7,8-Tetrahydrofolate | cytosol | 1.5.1.3 | 411468.9.peg.328 or 411468.9.peg.739 | -
TetrahydrofolateL-glutamate gamma-ligase (ADP-forming) | ATP + L-glutamate(1-) + 5,6,7,8-Tetrahydrofolate -> ADP + proton + hydrogenphosphate + Tetrahydrofolyl-[Glu](2) | cytosol | 6.3.2.17 | 411468.9.peg.2423 or 411468.9.peg.320 | -
Formate-Tetrahydrofolate Ligase | ATP + Formate + 5,6,7,8-Tetrahydrofolate -> 10-Formyltetrahydrofolate + ADP + hydrogenphosphate | cytosol | - | 411468.9.peg.1289 | -
Folylpolyglutamate Synthetase (10Fthf) | 10-Formyltetrahydrofolate + ATP + 4 L-glutamate(1-) -> 10-formyltetrahydrofolate-[Glu](5) + ADP + 3 Water + proton + hydrogenphosphate | cytosol | - | 411468.9.peg.2423 or 411468.9.peg.320 | -
Methenyltetrahydrofolate Cyclohydrolase | Water + 5,10-Methenyltetrahydrofolate <-> 10-Formyltetrahydrofolate + proton | cytosol | 1.5.1.15, 3.5.4.9 | 411468.9.peg.1289 or 411468.9.peg.1728 | -
2-amino-4-hydroxy-6-hydroxymethyldihydropteridine diphosphokinase | 2-Amino-4-hydroxy-6-hydroxymethyl-7,8-dihydropteridine + ATP -> 2-Amino-4-hydroxy-6-hydroxymethyl-7,8-dihydropteridine diphosphate + AMP + proton | cytosol | - | 411468.9.peg.316 | -
dihydropteroate synthase | 2-Amino-4-hydroxy-6-hydroxymethyl-7,8-dihydropteridine diphosphate + 4-Aminobenzoate -> Dihydropteroate + Diphosphate | cytosol | 2.5.1.15 | 411468.9.peg.317 | -
Meso-diaminopimelate D-dehydrogenase | meso-2,6-Diaminoheptanedioate + Water + Nicotinamide adenine dinucleotide phosphate <-> proton + L-2-Amino-6-oxopimelate + Nicotinamide adenine dinucleotide phosphate - reduced + Ammonium | cytosol | - | 411468.9.peg.745 | -
Formiminotetrahydrofolate Cyclodeaminase (Ec 4.3.1.4) | 5-Formiminotetrahydrofolate + 2 proton <-> 5,10-Methenyltetrahydrofolate + Ammonium | cytosol | - | 411468.9.peg.1727 | -
Methylenetetrahydrofolate Dehydrogenase (NADP) | 5,10-Methylenetetrahydrofolate + Nicotinamide adenine dinucleotide phosphate <-> 5,10-Methenyltetrahydrofolate + Nicotinamide adenine dinucleotide phosphate - reduced | cytosol | 1.5.1.5 | 411468.9.peg.1728 | -
5-Formethyltetrahydrofolate Cyclo-Ligase | 5-formyltetrahydrofolate(2-) + ATP -> ADP + 5,10-Methenyltetrahydrofolate + hydrogenphosphate | cytosol | 6.3.3.2 | 411468.9.peg.1272 | -
methylenetetrahydrofolate reductase NADPH2 | 5-Methyltetrahydrofolate + Nicotinamide adenine dinucleotide phosphate <-> 2 proton + 5,10-Methylenetetrahydrofolate + Nicotinamide adenine dinucleotide phosphate - reduced | cytosol | - | 411468.9.peg.1133 or 411468.9.peg.2925 | -
5-Methyltetrahydrofolate:NAD+ Oxidoreductase / Ec:1.5.1.20 | 5-Methyltetrahydrofolate + Nicotinamide adenine dinucleotide <-> 2 proton + 5,10-Methylenetetrahydrofolate + Nicotinamide adenine dinucleotide - reduced | cytosol | - | 411468.9.peg.1133 or 411468.9.peg.2925 | -
GTP 7, 8-8, 9-Dihydrolase | GTP + Water -> Formamidopyrimidine nucleoside triphosphate | cytosol | 3.5.4.16 | 411468.9.peg.319 | -
Formamidopyrimidine Nucleoside Triphosphate 7, 8-8, 9-Dihydrolase | Formamidopyrimidine nucleoside triphosphate + Water -> 2,5-Diaminopyrimidine nucleoside triphosphate + Formate + proton | cytosol | 3.5.4.16 | 411468.9.peg.319 | -
GTP 7, 8-8, 9-Dihydrolase | 2,5-Diaminopyrimidine nucleoside triphosphate -> 2,5-Diamino-6-(5-triphosphoryl-3,4-trihydroxy-2-oxopentyl)- amino-4-oxopyrimidine | cytosol | 3.5.4.16 | 411468.9.peg.319 | -
2-Amino-4-Hydroxy-6- (Erythro-1, 2, 3-Trihydroxypropyl) Dihydropteridine Triphosphate 7, 8-8, 9-Dihydrolase | 7,8-dihydroneopterin 3-triphosphate(4-) + Water -> 2,5-Diamino-6-(5-triphosphoryl-3,4-trihydroxy-2-oxopentyl)- amino-4-oxopyrimidine | cytosol | 3.5.4.16 | 411468.9.peg.319 | -

Subsystem: Folate metabolism